Nicotinate and nicotinamide metabolism in an organism or community that the file does not name
Subsystem of Model Exported from COBRA Toolbox (emilpaulitz/PCM), a genome-scale metabolic model of an organism or community that the file does not name. It holds 12 reactions and 43 genes.

reaction | equation | compartment | EC | gene rule | PMID
R00481: L-aspartate:oxygen oxidoreductase | O2, oxygen + Aspartate → Hydrogen peroxide + iminoaspartate | chloroplast | 1.4.3.16 | ATIshikawa_5G22480 | -
R00112: NADPH:NAD+ oxidoreductase | Nicotinamide adenine dinucleotide + Nicotinamide adenine dinucleotide phosphate - reduced ⇌ Nicotinamide adenine dinucleotide - reduced + Nicotinamide adenine dinucleotide phosphate | chloroplast | 1.6.1.1, 1.6.1.2, 1.6.1.3 | - | -
R00103: NAD+ phosphohydrolase | H2O, water + Nicotinamide adenine dinucleotide → Adenosine 5-monophosphate + 2 H+, proton + Nicotinamide D-ribonucleotide | chloroplast | 3.6.1.22, 3.6.1.9 | At5g20070 | -
R01268: nicotinamide amidohydrolase | H2O, water + H+, proton + Nicotinamide → Ammonia + Nicotinate | chloroplast | 3.5.1.19 | GRMZM2G022192_T01.CDS or GRMZM5G819320_T01.CDS or GRMZM2G022192_T03.CDS or GRMZM5G819320_T02.CDS or GRMZM2G022192_T02.CDS or GRMZM2G443495_T02.CDS or GRMZM2G053466_T07.CDS or GRMZM2G169087_T01.CDS or GRMZM2G117614_T01.CDS or GRMZM2G053466_T08.CDS or GRMZM2G117614_T04.CDS or GRMZM2G111309_T01.CDS or GRMZM2G053466_T04.CDS or GRMZM2G443495_T04.CDS or GRMZM2G443495_T05.CDS or GRMZM2G159542_T02.CDS or GRMZM2G117614_T03.CDS or GRMZM2G443495_T01.CDS or GRMZM2G053466_T03.CDS or GRMZM2G159542_T01.CDS or GRMZM2G053466_T01.CDS or GRMZM2G053466_T02.CDS or GRMZM2G103825_T01.CDS or GRMZM2G023023_T01.CDS or GRMZM2G053466_T06.CDS or GRMZM2G443495_T03.CDS or GRMZM2G117614_T02.CDS or GRMZM2G053466_T05.CDS | -
R01724: 5-phospho-alpha-D-ribose 1-diphosphate:nicotinate ligase (ADP, diphosphate-forming) | H2O, water + Adenosine 5-triphosphate + 5-Phosphoribosyl 1-pyrophosphate + Nicotinate → Adenosine 5-diphosphate + Orthophosphate + Diphosphate, Pyrophosphate + H+, proton + Nicotinic acid ribonucleotide | chloroplast | 6.3.4.21 | Potri.007G045400 or Potri.005G139800 | -
R00137: ATP:nicotinamide-nucleotide adenylyltransferase | Adenosine 5-triphosphate + H+, proton + Nicotinamide D-ribonucleotide → Nicotinamide adenine dinucleotide + Diphosphate, Pyrophosphate | chloroplast | 2.7.7.1, 2.7.7.18 | unknown gene | -
R03005: ATP:nicotinamide-nucleotide adenylyltransferase | Adenosine 5-triphosphate + H+, proton + Nicotinic acid ribonucleotide → Diphosphate, Pyrophosphate + Deamino-NAD+ | chloroplast | 2.7.7.1, 2.7.7.18 | Potri.005G032300 or Potri.013G021900 or Potri.T047200 | -
R03004: deamino-NAD+ nucleotidohydrolase | H2O, water + Deamino-NAD+ → Adenosine 5-monophosphate + 2 H+, proton + Nicotinic acid ribonucleotide | chloroplast | 3.6.1.22, 3.6.1.9 | At5g20070 | -
R00189: deamido-NAD+:ammonia ligase (AMP-forming) | Adenosine 5-triphosphate + Ammonia + Deamino-NAD+ → Nicotinamide adenine dinucleotide + Diphosphate, Pyrophosphate + Adenosine 5-monophosphate + H+, proton | chloroplast | 6.3.1.5, 6.3.5.1 | unknown gene | -
R00257: deamido-NAD+:L-glutamine amido-ligase (AMP-forming) | H2O, water + Adenosine 5-triphosphate + Glutamine + Deamino-NAD+ → Nicotinamide adenine dinucleotide + Diphosphate, Pyrophosphate + Adenosine 5-monophosphate + Glutamate + H+, proton | chloroplast | 6.3.5.1 | Potri.003G143700 or Potri.001G087400 | -
R00118: NADP+ 2'-phosphohydrolase | H2O, water + Nicotinamide adenine dinucleotide phosphate → Nicotinamide adenine dinucleotide + Orthophosphate | chloroplast | 3.1.3.108 | GRMZM5G839422_T01.CDS or GRMZM2G110063_T01.CDS or GRMZM2G110063_T02.CDS | -
R00713: succinate-semialdehyde:NAD+ oxidoreductase | H2O, water + Nicotinamide adenine dinucleotide + Succinate semialdehyde → Nicotinamide adenine dinucleotide - reduced + H+, proton + Succinate | chloroplast | 1.2.1.16, 1.2.1.24 | Potri.016G102000 or Potri.010G174000 or Potri.008G081900 | -

Genes: ATIshikawa_5G22480, At5g20070, GRMZM5G839422_T01.CDS, GRMZM2G110063_T01.CDS, GRMZM2G110063_T02.CDS, GRMZM2G022192_T01.CDS, GRMZM5G819320_T01.CDS, GRMZM2G022192_T03.CDS, GRMZM5G819320_T02.CDS, GRMZM2G022192_T02.CDS, GRMZM2G443495_T02.CDS, GRMZM2G053466_T07.CDS, GRMZM2G169087_T01.CDS, GRMZM2G117614_T01.CDS, GRMZM2G053466_T08.CDS, GRMZM2G117614_T04.CDS, GRMZM2G111309_T01.CDS, GRMZM2G053466_T04.CDS, GRMZM2G443495_T04.CDS, GRMZM2G443495_T05.CDS, GRMZM2G159542_T02.CDS, GRMZM2G117614_T03.CDS, GRMZM2G443495_T01.CDS, GRMZM2G053466_T03.CDS, GRMZM2G159542_T01.CDS, GRMZM2G053466_T01.CDS, GRMZM2G053466_T02.CDS, GRMZM2G103825_T01.CDS, GRMZM2G023023_T01.CDS, GRMZM2G053466_T06.CDS, GRMZM2G443495_T03.CDS, GRMZM2G117614_T02.CDS, GRMZM2G053466_T05.CDS, Potri.016G102000, Potri.010G174000, Potri.008G081900, Potri.003G143700, Potri.001G087400, Potri.007G045400, Potri.005G139800, Potri.005G032300, Potri.013G021900, Potri.T047200